AminoAcids PheTyrMetabolism in an organism that the file does not name
Subsystem of OptFlux repository model iTH366, a genome-scale metabolic model of an organism that the file does not name. It holds 7 reactions and 9 genes.

1. phenylalanine(histidine)_transaminase, EC 2.6.1.58
   2 Oxoglutarate + L Phenylalanine <-> L Glutamate + Phenylpyruvate_C9H7O3  (cytosol)
   Genes: PFB0200c

2. tyrosine_transaminase, EC 2.6.1.5
   2 Oxoglutarate + L Tyrosine <-> 3 4 Hydroxyphenyl pyruvate + L Glutamate  (cytosol)
   Genes: PFB0200c

3. aspartate_transaminase, EC 2.6.1.1
   2 Oxoglutarate + L Aspartate <-> L Glutamate + Oxaloacetate_C4H2O5  (cytosol)
   Genes: PFB0200c

4. Phenylalanine-tRNA_ligase, EC 6.1.1.20
   ATP_C10H12N5O13P3 + L Phenylalanine + tRNA Phe R -> AMP_C10H12N5O7P + L Phenylalanyl tRNA Phe + Diphosphate_HO7P2  (cytosol)
   Genes: (PF11_0051) or (PFA0480w) or (PFF0180w) or (PFL1540c)

5. Tryptophan-tRNA_ligase, EC 6.1.1.2
   ATP_C10H12N5O13P3 + tRNA Trp R + L Tryptophan -> AMP_C10H12N5O7P + Diphosphate_HO7P2 + L Tryptophanyl tRNA Trp  (cytosol)
   Genes: (PF13_0205) or (PFL2485c)

6. Tyrosine-tRNA_ligase, EC 6.1.1.1
   ATP_C10H12N5O13P3 + tRNA Tyr R + L Tyrosine -> AMP_C10H12N5O7P + Diphosphate_HO7P2 + L Tyrosyl tRNA Tyr  (cytosol)
   Genes: (MAL8P1_125) or (PF11_0181)

7. aspartate_transaminase, EC 2.6.1.1
   2 Oxoglutarate + L Aspartate <-> L Glutamate + Oxaloacetate_C4H2O5  (mitochondria)
   Genes: PFB0200c